Tropane, piperidine and pyridine alkaloid biosynthesis in Bacteroides dorei CL03T12C01
Subsystem of AGORA2 Bacteroides dorei CL03T12C01, a genome-scale metabolic model of Bacteroides dorei CL03T12C01, version 2.01. It holds 3 reactions and 3 genes.

- L-allysine → H2O + H+ + 1-piperideine-6-carboxylate in the cytosol. 2-Aminoadipate 6-semialdehyde (EC 1.2.1.31, 1.4.1.18), encoded by WP_007839808.1. MetaNetX MNXR95152.
- Acetyl-CoA + Pseudotropine ⇌ Acetylpseudotropine + CoA in the cytosol. acetyl-CoA:pseudotropine O-acetyltransferase, encoded by GKD17_RS00695 or ABI39_RS04785.
- Acyl coenzyme A + Pseudotropine ⇌ CoA + H+ + O-Acylpseudotropine in the cytosol. acyl-CoA:pseudotropine O-acyltransferase, encoded by ABI39_RS04785 or GKD17_RS00695.

Genes: WP_007839808.1, GKD17_RS00695, ABI39_RS04785